Selenocompound metabolism - Burkholderia pseudomallei NAU35A-3
KEGG pathway bpsa00450
Organism: Burkholderia pseudomallei NAU35A-3 (Prokaryotes > Bacteria > Betaproteobacteria > Burkholderia)
Projected from a reference pathway through KEGG orthologs, so not all of it need apply to this organism.
Class: Metabolism > Metabolism of other amino acids

[Reactions]
  L-Selenocysteine => L-Alanine + Hydrogen selenide. L-Selenocysteine + Reduced acceptor <=> Hydrogen selenide + L-Alanine + Acceptor (R03599, EC 4.4.1.16). Catalysed by cysteine desulfurase / selenocysteine lyase: BBU_3189, sufS (BBU_4704).
  Hydrogen selenide => Selenophosphoric acid. ATP + Hydrogen selenide + H2O <=> AMP + Selenophosphoric acid + Orthophosphate (R03595, EC 2.7.9.3). Catalysed by selenide, water dikinase: selD (BBU_5835).
  L-Seryl-tRNA(Sec) + Selenophosphoric acid => L-Selenocysteinyl-tRNA(Sec). L-Seryl-tRNA(Sec) + Selenophosphoric acid <=> L-Selenocysteinyl-tRNA(Sec) + Orthophosphate (R08219, EC 2.9.1.1). Catalysed by L-seryl-tRNA(Ser) seleniumtransferase: selA (BBU_4368).
  Selenate => Adenylyl selenate. ATP + Selenate <=> Diphosphate + Adenylyl selenate (R04929, EC 2.7.7.4). Catalysed by sulfate adenylyltransferase subunit 1: cysN (BBU_1219); sulfate adenylyltransferase subunit 2: cysD (BBU_1220), BBU_3347.
  L-Selenocystathionine => Selenohomocysteine. L-Selenocystathionine + H2O <=> Selenohomocysteine + Ammonia + Pyruvate (R04941, EC 4.4.1.13). Catalysed by cysteine-S-conjugate beta-lyase: metC (BBU_239).
  Selenohomocysteine => L-Selenomethionine. Selenohomocysteine + 5-Methyltetrahydropteroyltri-L-glutamate <=> L-Selenomethionine + Tetrahydropteroyltri-L-glutamate (R09365, EC 2.1.1.13, 2.1.1.14). Catalysed by 5-methyltetrahydrofolate--homocysteine methyltransferase: BBU_1737, metH (BBU_1738); 5-methyltetrahydropteroyltriglutamate--homocysteine methyltransferase: metE (BBU_3009).
  L-Selenomethionine => Methaneselenol. L-Selenomethionine + H2O <=> Methaneselenol + Ammonia + 2-Oxobutanoate (R04770, EC 4.4.1.11). Catalysed by methionine-gamma-lyase: BBU_5118.
  L-Selenomethionine => Selenomethionyl-tRNA(Met). ATP + L-Selenomethionine + tRNA(Met) <=> AMP + Diphosphate + Selenomethionyl-tRNA(Met) (R04773, EC 6.1.1.10). Catalysed by methionyl-tRNA synthetase: metG (BBU_1181).
  Selenite => Hydrogen selenide. Hydrogen selenide + 3 NADP+ + 3 H2O <=> Selenite + 3 NADPH + 5 H+ (R03596, EC 1.8.1.9). Catalysed by thioredoxin reductase (NADPH): trxB (BBU_2961).
  Methylselenic acid => Methaneselenol. 2 NADPH + 2 H+ + Methylselenic acid <=> 2 NADP+ + 2 H2O + Methaneselenol (R09372, EC 1.8.1.9). Catalysed by thioredoxin reductase (NADPH): trxB.
